Gut microbiome atlas model msp_0963c: Reactions with no subsystem (part 2 of 3)
Organism: Campylobacter hominis (metagenomic species pangenome msp_0963c)
463 reactions.

149. Phospholipase A1 (phosphatidylethanolamine, n-C16:0) (periplasm), EC 3.1.1.32
   H2O + phosphatidylethanolamine dihexadecanoyl => H+ + Palmitate + 2-Acyl-sn-glycero-3-phosphoethanolamine (n-C16:0)  (cytosol)

150. 2-acyl-glycerophospho-glycerol acyltransferase (n-C16:0), EC 2.3.1.40
   ATP + H+ + Palmitate + 2-Acyl-sn-glycero-3-phosphoglycerol hexadecanoyl => PPi + AMP + Phosphatidylglycerol dihexadecanoyl  (cytosol)

151. Phospholipase A2 (phosphatidylglycerol, n-C16:0) (periplasm), EC 3.1.1.4
   H2O + Phosphatidylglycerol dihexadecanoyl => H+ + Palmitate + 1-Acyl-sn-glycero-3-phosphoglycerol hexadecanoyl  (cytosol)

152. Phospholipase A2 (phosphatidylethanolamine, n-C16:0) (periplasm), EC 3.1.1.4
   H2O + phosphatidylethanolamine dihexadecanoyl => H+ + Palmitate + 1-Acyl-sn-glycero-3-phosphoethanolamine hexadecanoyl  (cytosol)

153. Phosphatidylserine decarboxylase (n-C16:0), EC 4.1.1.65
   2 H+ + phosphatidylserine dihexadecanoyl <=> CO2 + phosphatidylethanolamine dihexadecanoyl  (cytosol)

154. Phosphatidylserine syntase (n-C16:0), EC 2.7.8.8
   L-Serine + CDP-1,2-dihexadecanoylglycerol => CMP + H+ + phosphatidylserine dihexadecanoyl  (cytosol)

155. Phospholipase A1 (phosphatidate, n-C16:0) (periplasm), EC 3.1.1.32
   H2O + 1,2-dihexadecanoyl-sn-glycerol 3-phosphate => H+ + Palmitate + 2-hexadecanoyl-sn-glycerol 3-phosphate  (cytosol)

156. Phospholipase A2 (phosphatidate, n-C16:0) (periplasm), EC 3.1.1.4
   H2O + 1,2-dihexadecanoyl-sn-glycerol 3-phosphate => H+ + Palmitate + 1-hexadecanoyl-sn-glycerol 3-phosphate  (cytosol)

157. palmitoyl-1-acylglycerol-3-phosphate O-acyltransferase, EC 2.3.1.51
   Palmitoyl-CoA + 1-hexadecanoyl-sn-glycerol 3-phosphate => CoA + 1,2-dihexadecanoyl-sn-glycerol 3-phosphate  (cytosol)

158. glycerol-3-phosphate acyltransferase (C16:0), EC 2.3.1.15
   Glycerol-3-phosphate + Palmitoyl-ACP => ACP + 1-hexadecanoyl-sn-glycerol 3-phosphate  (cytosol)

159. CDP-diacylglycerol synthetase (n-C14:1), EC 2.7.7.41
   CTP + 1,2-ditetradec-7-enoyl-sn-glycerol 3-phosphate <=> PPi + CDP-1,2-ditetradec-7-enoylglycerol  (cytosol)

160. Phosphatidylglycerol synthase (n-C14:1), EC 2.7.8.5
   Glycerol-3-phosphate + CDP-1,2-ditetradec-7-enoylglycerol <=> CMP + Phosphatidylglycerophosphate ditetradec-7-enoyl  (cytosol)

161. phosphatidylglycerol phosphate phosphatase (n-C14:1), EC 3.1.3.27
   H2O + Phosphatidylglycerophosphate ditetradec-7-enoyl => Phosphate + H+ + Phosphatidylglycerol ditetradec-7-enoyl  (cytosol)

162. Phospholipase A1 (phosphatidylglycerol, n-C14:1) (periplasm), EC 3.1.1.32
   H2O + Phosphatidylglycerol ditetradec-7-enoyl => H+ + tetradecenoate + 2-Acyl-sn-glycero-3-phosphoglycerol tetradec-7-enoyl  (cytosol)

163. 2-acyl-glycerophospho-ethanolamine acyltransferase (n-C14:1), EC 2.3.1.40
   ATP + H+ + tetradecenoate + 2-Acyl-sn-glycero-3-phosphoethanolamine tetradec-7-enoyl => PPi + AMP + phosphatidylethanolamine ditetradec-7-enoyl  (cytosol)

164. Phospholipase A1 (phosphatidylethanolamine, n-C14:1) (periplasm), EC 3.1.1.32
   H2O + phosphatidylethanolamine ditetradec-7-enoyl => H+ + tetradecenoate + 2-Acyl-sn-glycero-3-phosphoethanolamine tetradec-7-enoyl  (cytosol)

165. 2-acyl-glycerophospho-glycerol acyltransferase (n-C14:1), EC 2.3.1.40
   ATP + H+ + tetradecenoate + 2-Acyl-sn-glycero-3-phosphoglycerol tetradec-7-enoyl => PPi + AMP + Phosphatidylglycerol ditetradec-7-enoyl  (cytosol)

166. Phospholipase A2 (phosphatidylglycerol, n-C14:1) (periplasm), EC 3.1.1.4
   H2O + Phosphatidylglycerol ditetradec-7-enoyl => H+ + tetradecenoate + 1-Acyl-sn-glycero-3-phosphoglycerol tetradec-7-enoyl  (cytosol)

167. fatty-acid-CoA ligase (tetradecenoate transport via vectoral Co-A coupling), EC 6.2.1.3
   ATP + CoA + H+ + tetradecenoate => PPi + AMP + Tetradecenoyl-CoA  (cytosol)

168. Phospholipase A2 (phosphatidylethanolamine, n-C14:1) (periplasm), EC 3.1.1.4
   H2O + phosphatidylethanolamine ditetradec-7-enoyl => H+ + tetradecenoate + 1-Acyl-sn-glycero-3-phosphoethanolamine tetradec-7-enoyl  (cytosol)

169. Phosphatidylserine decarboxylase (n-C14:1), EC 4.1.1.65
   2 H+ + phosphatidylserine ditetradec-7-enoyl <=> CO2 + phosphatidylethanolamine ditetradec-7-enoyl  (cytosol)

170. Phosphatidylserine syntase (n-C14:1), EC 2.7.8.8
   L-Serine + CDP-1,2-ditetradec-7-enoylglycerol => CMP + H+ + phosphatidylserine ditetradec-7-enoyl  (cytosol)

171. Phospholipase A1 (phosphatidate, n-C14:1) (periplasm), EC 3.1.1.32
   H2O + 1,2-ditetradec-7-enoyl-sn-glycerol 3-phosphate => H+ + tetradecenoate + 2-tetradec-7-enoyl-sn-glycerol 3-phosphate  (cytosol)

172. Phospholipase A2 (phosphatidate, n-C14:1) (periplasm), EC 3.1.1.4
   H2O + 1,2-ditetradec-7-enoyl-sn-glycerol 3-phosphate => H+ + tetradecenoate + 1-tetradec-7-enoyl-sn-glycerol 3-phosphate  (cytosol)

173. myristoyl-1-acylglycerol-3-phosphate O-acyltransferase, EC 2.3.1.51
   Myristoyl-CoA + 1-tetradecanoyl-sn-glycerol 3-phosphate => CoA + 1,2-ditetradecanoyl-sn-glycerol 3-phosphate  (cytosol)

174. CDP-diacylglycerol synthetase (n-C14:0), EC 2.7.7.41
   CTP + 1,2-ditetradecanoyl-sn-glycerol 3-phosphate <=> PPi + CDP-1,2-ditetradecanoylglycerol  (cytosol)

175. Phosphatidylglycerol synthase (n-C14:0), EC 2.7.8.5
   Glycerol-3-phosphate + CDP-1,2-ditetradecanoylglycerol <=> CMP + Phosphatidylglycerophosphate ditetradecanoyl  (cytosol)

176. phosphatidylglycerol phosphate phosphatase (n-C14:0), EC 3.1.3.27
   H2O + Phosphatidylglycerophosphate ditetradecanoyl => Phosphate + H+ + Phosphatidylglycerol ditetradecanoyl  (cytosol)

177. Phospholipase A1 (phosphatidylglycerol, n-C14:0) (periplasm), EC 3.1.1.32
   H2O + Phosphatidylglycerol ditetradecanoyl => H+ + Myristic acid + 2-Acyl-sn-glycero-3-phosphoglycerol tetradecanoyl  (cytosol)

178. 2-acyl-glycerophospho-ethanolamine acyltransferase (n-C14:0), EC 2.3.1.40
   ATP + H+ + Myristic acid + 2-Acyl-sn-glycero-3-phosphoethanolamine tetradecanoyl => PPi + AMP + phosphatidylethanolamine ditetradecanoyl  (cytosol)

179. Phospholipase A1 (phosphatidylethanolamine, n-C14:0) (periplasm), EC 3.1.1.32
   H2O + phosphatidylethanolamine ditetradecanoyl => H+ + Myristic acid + 2-Acyl-sn-glycero-3-phosphoethanolamine tetradecanoyl  (cytosol)

180. 2-acyl-glycerophospho-glycerol acyltransferase (n-C14:0), EC 2.3.1.40
   ATP + H+ + Myristic acid + 2-Acyl-sn-glycero-3-phosphoglycerol tetradecanoyl => PPi + AMP + Phosphatidylglycerol ditetradecanoyl  (cytosol)

181. Phospholipase A2 (phosphatidylglycerol, n-C14:0) (periplasm), EC 3.1.1.4
   H2O + Phosphatidylglycerol ditetradecanoyl => H+ + Myristic acid + 1-Acyl-sn-glycero-3-phosphoglycerol tetradecanoyl  (cytosol)

182. Phospholipase A2 (phosphatidylethanolamine, n-C14:0) (periplasm), EC 3.1.1.4
   H2O + phosphatidylethanolamine ditetradecanoyl => H+ + Myristic acid + 1-Acyl-sn-glycero-3-phosphoethanolamine tetradecanoyl  (cytosol)

183. Phosphatidylserine decarboxylase (n-C14:0), EC 4.1.1.65
   2 H+ + phosphatidylserine ditetradecanoyl <=> CO2 + phosphatidylethanolamine ditetradecanoyl  (cytosol)

184. Phosphatidylserine syntase (n-C14:0), EC 2.7.8.8
   L-Serine + CDP-1,2-ditetradecanoylglycerol => CMP + H+ + phosphatidylserine ditetradecanoyl  (cytosol)

185. Phospholipase A1 (phosphatidate, n-C14:0) (periplasm), EC 3.1.1.32
   H2O + 1,2-ditetradecanoyl-sn-glycerol 3-phosphate => H+ + Myristic acid + 2-tetradecanoyl-sn-glycerol 3-phosphate  (cytosol)

186. Phospholipase A2 (phosphatidate, n-C14:0) (periplasm), EC 3.1.1.4
   H2O + 1,2-ditetradecanoyl-sn-glycerol 3-phosphate => H+ + Myristic acid + 1-tetradecanoyl-sn-glycerol 3-phosphate  (cytosol)

187. Phospholipase A1 (phosphatidate, n-C12:0) (periplasm), EC 3.1.1.32
   H2O + 1,2-didodecanoyl-sn-glycerol 3-phosphate => H+ + ddca + 2-dodecanoyl-sn-glycerol 3-phosphate  (cytosol)

188. fatty-acid-CoA ligase (dodecanoate transport via vectoral Co-A coupling), EC 6.2.1.3
   ATP + CoA + H+ + ddca => PPi + AMP + Lauroyl-CoA  (cytosol)

189. Phospholipase A2 (phosphatidate, n-C12:0) (periplasm), EC 3.1.1.4
   H2O + 1,2-didodecanoyl-sn-glycerol 3-phosphate => H+ + ddca + 1-dodecanoyl-sn-glycerol 3-phosphate  (cytosol)

190. glycerol-3-phosphate acyltransferase (C12:0), EC 2.3.1.15
   Glycerol-3-phosphate + Dodecanoyl-ACP => ACP + 1-dodecanoyl-sn-glycerol 3-phosphate  (cytosol)

191. Phospholipase A2 (phosphatidylethanolamine, n-C12:0) (periplasm), EC 3.1.1.4
   H2O + phosphatidylethanolamine didodecanoyl => H+ + ddca + 1-Acyl-sn-glycero-3-phosphoethanolamine dodecanoyl  (cytosol)

192. Phosphatidylserine decarboxylase (n-C12:0), EC 4.1.1.65
   2 H+ + phosphatidylserine didodecanoyl <=> CO2 + phosphatidylethanolamine didodecanoyl  (cytosol)

193. Phosphatidylserine syntase (n-C12:0), EC 2.7.8.8
   L-Serine + CDP-1,2-didodecanoylglycerol => CMP + H+ + phosphatidylserine didodecanoyl  (cytosol)

194. phosphopantothenate-cysteine ligase, EC 6.3.2.5
   CTP + L-Cysteine + 4-phosphopantothenate => Phosphate + H+ + CDP + (R)-4'-Phosphopantothenoyl-L-cysteine  (cytosol)

195. isoheptadecanoyl-phosphatidate cytidylyltransferase, EC 2.7.7.41
   CTP + 1,2-diisoheptadecanoyl-sn-glycerol 3-phosphate <=> PPi + CDP-1,2-diisoheptadecanoylglycerol  (cytosol)

196. isoheptadecanoyl-CDPdiacylglycerol-serine O-phosphatidyltransferase, EC 2.7.8.8
   L-Serine + CDP-1,2-diisoheptadecanoylglycerol => CMP + H+ + Diisoheptadecanoylphosphatidylserine  (cytosol)

197. isoheptadecanoyl-CDPdiacylglycerol:sn-glycerol-3-phosphate 3-phosphatidyltransferase, EC 2.7.8.5
   Glycerol-3-phosphate + CDP-1,2-diisoheptadecanoylglycerol => CMP + Diisoheptadecanoylphosphatidylglycerophosphate  (cytosol)

198. isoheptadecanoyl-Phosphatidylglycerophosphate phosphohydrolase, EC 3.1.3.27
   H2O + Diisoheptadecanoylphosphatidylglycerophosphate => Phosphate + H+ + Diisoheptadecanoylphosphatidylglycerol  (cytosol)

199. anteisoheptadecanoyl-phosphatidate cytidylyltransferase, EC 2.7.7.41
   CTP + 1,2-dianteisoheptadecanoyl-sn-glycerol 3-phosphate <=> PPi + CDP-1,2-dianteisoheptadecanoylglycerol  (cytosol)

200. anteisoheptadecanoyl-CDPdiacylglycerol-serine O-phosphatidyltransferase, EC 2.7.8.8
   L-Serine + CDP-1,2-dianteisoheptadecanoylglycerol => CMP + H+ + Dianteisoheptadecanoylphosphatidylserine  (cytosol)

201. anteisoheptadecanoyl-CDPdiacylglycerol:sn-glycerol-3-phosphate 3-phosphatidyltransferase, EC 2.7.8.5
   Glycerol-3-phosphate + CDP-1,2-dianteisoheptadecanoylglycerol => CMP + Dianteisoheptadecanoylphosphatidylglycerophosphate  (cytosol)

202. anteisoheptadecanoyl-Phosphatidylglycerophosphate phosphohydrolase, EC 3.1.3.27
   H2O + Dianteisoheptadecanoylphosphatidylglycerophosphate => Phosphate + H+ + Dianteisoheptadecanoylphosphatidylglycerol  (cytosol)

203. isotetradecanoyl-phosphatidate cytidylyltransferase, EC 2.7.7.41
   CTP + 1,2-diisotetradecanoyl-sn-glycerol 3-phosphate <=> PPi + CDP-1,2-diisotetradecanoylglycerol  (cytosol)

204. isotetradecanoyl-CDPdiacylglycerol-serine O-phosphatidyltransferase, EC 2.7.8.8
   L-Serine + CDP-1,2-diisotetradecanoylglycerol => CMP + H+ + Diisotetradecanoylphosphatidylserine  (cytosol)

205. isotetradecanoyl-CDPdiacylglycerol:sn-glycerol-3-phosphate 3-phosphatidyltransferase, EC 2.7.8.5
   Glycerol-3-phosphate + CDP-1,2-diisotetradecanoylglycerol => CMP + Diisotetradecanoylphosphatidylglycerophosphate  (cytosol)

206. isotetradecanoyl-Phosphatidylglycerophosphate phosphohydrolase, EC 3.1.3.27
   H2O + Diisotetradecanoylphosphatidylglycerophosphate => Phosphate + H+ + Diisotetradecanoylphosphatidylglycerol  (cytosol)

207. isopentadecanoyl-phosphatidate cytidylyltransferase, EC 2.7.7.41
   CTP + 1,2-diisopentadecanoyl-sn-glycerol 3-phosphate <=> PPi + CDP-1,2-diisopentadecanoylglycerol  (cytosol)

208. isopentadecanoyl-CDPdiacylglycerol-serine O-phosphatidyltransferase, EC 2.7.8.8
   L-Serine + CDP-1,2-diisopentadecanoylglycerol => CMP + H+ + Diisopentadecanoylphosphatidylserine  (cytosol)

209. isopentadecanoyl-CDPdiacylglycerol:sn-glycerol-3-phosphate 3-phosphatidyltransferase, EC 2.7.8.5
   Glycerol-3-phosphate + CDP-1,2-diisopentadecanoylglycerol => CMP + Diisopentadecanoylphosphatidylglycerophosphate  (cytosol)

210. isopentadecanoyl-Phosphatidylglycerophosphate phosphohydrolase, EC 3.1.3.27
   H2O + Diisopentadecanoylphosphatidylglycerophosphate => Phosphate + H+ + Diisopentadecanoylphosphatidylglycerol  (cytosol)

211. anteisopentadecanoyl-phosphatidate cytidylyltransferase, EC 2.7.7.41
   CTP + 1,2-dianteisopentadecanoyl-sn-glycerol 3-phosphate <=> PPi + CDP-1,2-dianteisopentadecanoylglycerol  (cytosol)

212. anteisopentadecanoyl-CDPdiacylglycerol-serine O-phosphatidyltransferase, EC 2.7.8.8
   L-Serine + CDP-1,2-dianteisopentadecanoylglycerol => CMP + H+ + Dianteisopentadecanoylphosphatidylserine  (cytosol)

213. anteisopentadecanoyl-CDPdiacylglycerol:sn-glycerol-3-phosphate 3-phosphatidyltransferase, EC 2.7.8.5
   Glycerol-3-phosphate + CDP-1,2-dianteisopentadecanoylglycerol => CMP + Dianteisopentadecanoylphosphatidylglycerophosphate  (cytosol)

214. anteisopentadecanoyl-Phosphatidylglycerophosphate phosphohydrolase, EC 3.1.3.27
   H2O + Dianteisopentadecanoylphosphatidylglycerophosphate => Phosphate + H+ + Dianteisopentadecanoylphosphatidylglycerol  (cytosol)

215. isohexadecanoyl-phosphatidate cytidylyltransferase, EC 2.7.7.41
   CTP + 1,2-diisohexadecanoyl-sn-glycerol 3-phosphate <=> PPi + CDP-1,2-diisohexadecanoylglycerol  (cytosol)

216. isohexadecanoyl-CDPdiacylglycerol-serine O-phosphatidyltransferase, EC 2.7.8.8
   L-Serine + CDP-1,2-diisohexadecanoylglycerol => CMP + H+ + Diisohexadecanoylphosphatidylserine  (cytosol)

217. isohexadecanoyl-CDPdiacylglycerol:sn-glycerol-3-phosphate 3-phosphatidyltransferase, EC 2.7.8.5
   Glycerol-3-phosphate + CDP-1,2-diisohexadecanoylglycerol => CMP + Diisohexadecanoylphosphatidylglycerophosphate  (cytosol)

218. isohexadecanoyl-Phosphatidylglycerophosphate phosphohydrolase, EC 3.1.3.27
   H2O + Diisohexadecanoylphosphatidylglycerophosphate => Phosphate + H+ + Diisohexadecanoylphosphatidylglycerol  (cytosol)

219. Glycerone phosphate phosphohydrolase (alkaline optimum), EC 3.1.3.1
   H2O + Glycerone-phosphate => Phosphate + H+ + Glycerone  (cytosol)

220. Dethiobiotin:sulfur sulfurtransferase, EC 2.8.1.6
   2 S + Dethiobiotin => BIOT + H2S  (cytosol)

221. Biotin:apo-[acetyl-CoA:carbondioxide ligase (ADP-forming)] ligase, EC 6.3.4.15
   ATP + H+ + BIOT + Apo-[acetyl-CoA carboxylase] => PPi + AMP + Holo-[acetyl-CoA carboxylase]  (cytosol)

222. S-(5-deoxy-D-ribos-5-yl)-L-homocysteine homocysteine-lyase, EC 4.4.1.21
   H2O + S-Ribosylhomocysteine => D-Ribose + Homocysteine  (cytosol)

223. nicotinamide riboside kinase
   ATP + H+ + D-Ribose + Nicotinamide <=> H2O + ADP + Nicotinamide ribonucleotide  (cytosol)

224. citrate hydro-lyase, EC 4.2.1.3
   Citrate <=> Isocitrate  (cytosol)

225. Lactose 6-phosphate galactohydrolase, EC 3.2.1.23
   H2O + Lactose-6-phosphate => Phosphate + H+ + LACT  (cytosol)

226. Lactose galactohydrolase, EC 3.2.1.108, 3.2.1.23
   H2O + LACT => D-Glucose + Galactose  (cytosol)

227. beta-glucosidase (methyl-alpha-D-glucoside), EC 3.2.1.21
   H2O + alpha-Methyl-D-glucoside <=> D-Glucose + Methanol  (cytosol)

228. beta-glucosidase, EC 3.2.1.21
   H2O + beta-Methylglucoside <=> D-Glucose + Methanol  (cytosol)

229. Protein-L-glutamate-O4-methyl-ester acylhydrolase, EC 3.1.1.61
   H2O + Protein glutamate methyl ester <=> H+ + Methanol + Protein glutamate  (cytosol)

230. S-Adenosyl-L-methionine:protein-L-glutamate O-methyltransferase, EC 2.1.1.80
   S-Adenosyl-L-methionine + Protein glutamate => S-Adenosyl-homocysteine + Protein glutamate methyl ester  (cytosol)

231. Pyrimidine-5'-nucleotide phosphoribo(deoxyribo)hydrolase, EC 3.2.2.10
   H2O + Pyrimidine 5'-nucleotide => 3 H+ + ribose-5-phosphate + Pyrimidine  (cytosol)

232. D-O-Phosphoserine phosphohydrolase, EC 3.1.3.3
   H2O + D-O-Phosphoserine => Phosphate + H+ + D-Serine  (cytosol)

233. 2-Propyn-1-al:NAD+ oxidoreductase, EC 1.2.1.3
   H2O + NAD + 2-Propyn-1-al => NADH + 2 H+ + Propynoate  (cytosol)

234. 2-Acetolactate methylmutase, EC 5.4.99.3, 1.1.1.86
   2-Oxo-3-hydroxyisovalerate => ALCTT  (cytosol)

235. 3'-Ribonucleotide phosphohydrolase, EC 3.1.3.6
   H2O + 3'-Ribonucleotide => Phosphate + H+ + Ribonucleoside  (cytosol)

236. N,N-dimethylaniline,NADPH:oxygen oxidoreductase(N-oxide-forming), EC 1.14.13.8
   NADPH + O2 + H+ + N,N-Dimethylaniline => H2O + NADP + N,N-Dimethylaniline N-oxide  (cytosol)

237. Nucleoside-2',3'-cyclic-phosphate 3'-nucleotidohydrolase, EC 3.1.4.16
   H2O + 2',3'-Cyclic nucleotide => Nucleoside 3'-phosphate  (cytosol)

238. Galactosylglycerol galactohydrolase, EC 3.2.1.23
   H2O + Galactosylglycerol => Glycerol + Galactose  (cytosol)

239. Trihexosylceramide N-acetylhexosaminohydrolase, EC 3.2.1.52
   H2O + Globoside => N-Acetyl-D-chondrosamine + Trihexosylceramide  (cytosol)

240. 3-Phospho-D-erythronate hydro-lyase, EC 4.2.1.11
   3-Phospho-D-erythronate <=> H2O + Phosphoenol-4-deoxy-3-tetrulosonate  (cytosol)

241. (S)-4-Amino-5-oxopentanoate:NADP+ 5-oxidoreductase, EC 1.2.1.41
   NADP + Phosphate + L-Glutamate1-semialdehyde <=> NADPH + L-Glutamyl 1-phosphate  (cytosol)

242. 3alpha,7alpha-Dihydroxy-5beta-cholestan-26-al:NAD+ oxidoreductase, EC 1.2.1.3
   H2O + NAD + 3alpha,7alpha-Dihydroxy-5beta-cholestan-26-al => NADH + 2 H+ + 3alpha,7alpha-Dihydroxy-5beta-cholestanate  (cytosol)

243. 1-methyl-4-phenyl-1,2,3,6-tetrahydropyridine,NADPH:oxygen, EC 1.14.13.8
   O2 + Methane + MPTP => Methanol + 1-Methyl-4-phenyl-1,2,3,6-tetrahydropyridine N-oxide  (cytosol)

244. UDPgalactose:beta-D-galactosyl-1,4-N-acetyl-D-glucosamine, EC 2.4.1.87
   UDP-galactose + N-Acetyllactosamine <=> UDP + alpha-D-Galactosyl-1,3-beta-D-galactosyl-1,4-N-acetyl-D-glucosamine  (cytosol)

245. UDPgalactose:beta-D-galactosyl-beta-1,4-N-acetyl-D-glucosaminyl-, EC 2.4.1.87
   UDP-galactose + beta-D-Galactosyl-beta-1,4-N-acetyl-D-glucosaminylglycopeptide <=> UDP + alpha-D-Galactosyl-1,3-D-galactosylbeta-1,4-N-acetyglucosaminyl- glycopeptide  (cytosol)

246. ATP:L-methione S-adenosyltransferase, EC 2.5.1.6
   H2O + ATP + Selenomethionine <=> Phosphate + PPi + Se-Adenosylselenomethionine  (cytosol)

247. Undecaprenyl-diphospho-N-acetylmuramoyl-(N-acetylglucosamine)-, EC 6.3.1.2
   ATP + NH3 + Undecaprenyl-diphospho-N-acetylmuramoyl--N-acetylglucosamine-L-ala-D-glu-meso-2-6-diaminopimeloyl-D-ala-D-ala => ADP + Phosphate + H+ + Undecaprenyl-diphospho-N-acetylmuramoyl-(N-acetylglucosamine)-L-alanyl-D-glutaminyl-meso-2,6-diaminopimeloyl-D-alanyl-D-alanine  (cytosol)

248. Gal-beta1->3GalNAc-beta1->4Gal-beta1->4Glc-beta1->1'Cer, EC 3.2.1.23
   H2O + GA1 => Galactose + GA2  (cytosol)

249. beta-D-Galactosyl-1,4-beta-D-glucosylceramide, EC 3.2.1.52
   H2O + GA2 => N-Acetyl-D-chondrosamine + LacCer  (cytosol)

250. Acylneuraminyl hydrolase, EC 3.2.1.18
   H2O + GQ1 => Neu5Ac + GT1b  (cytosol)

251. rxn03467, EC 3.2.1.18
   H2O + GT1b => Neu5Ac + GD1b  (cytosol)

252. ADPglucose:sn-glycerol-3-phosphate 2-beta-D-glucosyltransferase, EC 1.2.1.3
   H2O + 3-Chloroallyl aldehyde => 3 H+ + cis-3-Chloroacrylic acid  (cytosol)

253. nitric oxide, NAD(P)H2:oxygen oxidoreductase, EC 1.14.12.17
   NADH + 2 O2 + 2 NO => NAD + H+ + 2 Nitrate  (cytosol)

254. Nitrite:(acceptor) oxidoreductase, EC 1.7.99.4
   2 H+ + 2 Cytochrome c2+ + Nitrate => H2O + Nitrite + 2 Cytochrome c3+  (cytosol)

255. nitric oxide, NADPH2:oxygen oxidoreductase, EC 1.14.12.17
   NADPH + 2 O2 + 2 NO => NADP + H+ + 2 Nitrate  (cytosol)

256. S-adenosyl-L-methionine:(E)-prop-1-ene-1,2,3-tricarboxylate, EC 2.1.1.144
   S-Adenosyl-L-methionine + trans-Aconitate => S-Adenosyl-homocysteine + (E)-3-(Methoxycarbonyl)pent-2-enedioate  (cytosol)

257. L-iditol:NAD+ 2-oxidoreductase, EC 1.1.1.14
   NADH + H+ + L-Sorbose => NAD + L-Iditol  (cytosol)

258. di-trans,poly-cis-decaprenyl-diphosphate:isopentenyl-diphosphate, EC 2.5.1.31
   Isopentenyldiphosphate + all trans Decaprenyl diphosphate => PPi + Bactoprenyl diphosphate  (cytosol)

259. murein polymerizing transglycosylase 2 (three linked units)
   Undecaprenyl-diphospho-N-acetylmuramoyl--N-acetylglucosamine-L-ala-D-glu-meso-2-6-diaminopimeloyl-D-ala-D-ala + two linked disacharide pentapeptide murein units (uncrosslinked, middle of chain) <=> Bactoprenyl diphosphate + three linked disacharide pentapeptide murein units (uncrosslinked, middle of chain)  (cytosol)

260. murein crosslinking transpeptidase 1A:(A2pm->D-ala) (periplasm)
   three linked disacharide pentapeptide murein units (uncrosslinked, middle of chain) <=> 2 D-Alanine + three disacharide linked murein units (pentapeptide crosslinked tetrapeptide (A2pm->D-ala) tetrapeptide corsslinked tetrapeptide (A2pm->D-ala)) (middle of chain)  (cytosol)

261. murein D,D-carboxypeptidase (murein5px4p) (periplasm), EC 3.4.16.4
   H2O + two disacharide linked murein units, pentapeptide crosslinked tetrapeptide (A2pm->D-ala) (middle of chain) <=> D-Alanine + two disacharide linked murein units, tetrapeptide corsslinked tetrapeptide (A2pm->D-ala) (middle of chain)  (cytosol)

262. murein D,D-carboxypeptidase (murein5px4px4p) (periplasm), EC 3.4.16.4
   H2O + three disacharide linked murein units (pentapeptide crosslinked tetrapeptide (A2pm->D-ala) tetrapeptide corsslinked tetrapeptide (A2pm->D-ala)) (middle of chain) <=> D-Alanine + three disacharide linked murein units (tetrapeptide crosslinked tetrapeptide (A2pm->D-ala) & tetrapeptide corsslinked tetrapeptide (A2pm->D-ala)) (middle of chain)  (cytosol)

263. murein D,D-carboxypeptidase (murein5p5p) (periplasm), EC 3.4.16.4
   H2O + two linked disacharide pentapeptide murein units (uncrosslinked, middle of chain) <=> D-Alanine + two linked disacharide pentapeptide and tetrapeptide murein units (uncrosslinked, middle of chain)  (cytosol)

264. murein D,D-carboxypeptidase (murein5p4p) (periplasm), EC 3.4.16.4
   H2O + two linked disacharide pentapeptide and tetrapeptide murein units (uncrosslinked, middle of chain) <=> D-Alanine + two linked disacharide tetrapeptide murein units (uncrosslinked, middle of chain)  (cytosol)

265. murein D,D-carboxypeptidase (murein5p3p) (periplasm), EC 3.4.16.4
   H2O + two linked disacharide pentapeptide and tripeptide murein units (uncrosslinked, middle of chain) <=> D-Alanine + two linked disacharide tetrapeptide and tripeptide murein units (uncrosslinked, middle of chain)  (cytosol)

266. murein D,D-endopeptidase (murein3px4p) (periplasm)
   H2O + two disacharide linked murein units, tripeptide crosslinked tetrapeptide (A2pm->D-ala) (middle of chain) <=> two linked disacharide tetrapeptide and tripeptide murein units (uncrosslinked, middle of chain)  (cytosol)

267. murein D,D-endopeptidase (murein5px4p) (periplasm)
   H2O + two disacharide linked murein units, pentapeptide crosslinked tetrapeptide (A2pm->D-ala) (middle of chain) <=> two linked disacharide pentapeptide and tetrapeptide murein units (uncrosslinked, middle of chain)  (cytosol)

268. 5'-ribonucleotide phosphohydrolase, EC 3.1.3.5
   H2O + 5'-Ribonucleotide => Phosphate + H+ + Ribonucleoside  (cytosol)

269. FACOAL140(ISO), EC 6.2.1.3
   ATP + CoA + H+ + fa1 => PPi + AMP + fa1coa  (cytosol)

270. isotetradecanoyl-glycerol-3-phosphate O-acyltransferase, EC 2.3.1.15
   Glycerol-3-phosphate + fa1coa => CoA + 1-isotetradecanoyl-sn-glycerol 3-phosphate  (cytosol)

271. isotetradecanoyl-1-acylglycerol-3-phosphate O-acyltransferase, EC 2.3.1.51
   fa1coa + 1-isotetradecanoyl-sn-glycerol 3-phosphate => CoA + 1,2-diisotetradecanoyl-sn-glycerol 3-phosphate  (cytosol)

272. FACOAL150(anteiso), EC 6.2.1.3
   ATP + CoA + H+ + fa4 => PPi + AMP + fa4coa  (cytosol)

273. anteisopentadecanoyl-glycerol-3-phosphate O-acyltransferase, EC 2.3.1.15
   Glycerol-3-phosphate + fa4coa => CoA + 1-anteisopentadecanoyl-sn-glycerol 3-phosphate  (cytosol)

274. anteisopentadecanoyl-1-acylglycerol-3-phosphate O-acyltransferase, EC 2.3.1.51
   fa4coa + 1-anteisopentadecanoyl-sn-glycerol 3-phosphate => CoA + 1,2-dianteisopentadecanoyl-sn-glycerol 3-phosphate  (cytosol)

275. FACOAL150(ISO), EC 6.2.1.3
   ATP + CoA + H+ + fa3 => PPi + AMP + fa3coa  (cytosol)

276. isopentadecanoyl-glycerol-3-phosphate O-acyltransferase, EC 2.3.1.15
   Glycerol-3-phosphate + fa3coa => CoA + 1-isopentadecanoyl-sn-glycerol 3-phosphate  (cytosol)

277. isopentadecanoyl-1-acylglycerol-3-phosphate O-acyltransferase, EC 2.3.1.51
   fa3coa + 1-isopentadecanoyl-sn-glycerol 3-phosphate => CoA + 1,2-diisopentadecanoyl-sn-glycerol 3-phosphate  (cytosol)

278. FACOAL160(ISO), EC 6.2.1.3
   ATP + CoA + H+ + fa6 => PPi + AMP + fa6coa  (cytosol)

279. isohexadecanoyl-glycerol-3-phosphate O-acyltransferase, EC 2.3.1.15
   Glycerol-3-phosphate + fa6coa => CoA + 1-isohexadecanoyl-sn-glycerol 3-phosphate  (cytosol)

280. isohexadecanoyl-1-acylglycerol-3-phosphate O-acyltransferase, EC 2.3.1.51
   fa6coa + 1-isohexadecanoyl-sn-glycerol 3-phosphate => CoA + 1,2-diisohexadecanoyl-sn-glycerol 3-phosphate  (cytosol)

281. FACOAL170(anteiso), EC 6.2.1.3
   ATP + CoA + H+ + fa12 => PPi + AMP + fa12coa  (cytosol)

282. anteisoheptadecanoyl-glycerol-3-phosphate O-acyltransferase, EC 2.3.1.15
   Glycerol-3-phosphate + fa12coa => CoA + 1-anteisoheptadecanoyl-sn-glycerol 3-phosphate  (cytosol)

283. anteisoheptadecanoyl-1-acylglycerol-3-phosphate O-acyltransferase, EC 2.3.1.51
   fa12coa + 1-anteisoheptadecanoyl-sn-glycerol 3-phosphate => CoA + 1,2-dianteisoheptadecanoyl-sn-glycerol 3-phosphate  (cytosol)

284. FACOAL170(ISO), EC 6.2.1.3
   ATP + CoA + H+ + fa11 => PPi + AMP + fa11coa  (cytosol)

285. isoheptadecanoyl-glycerol-3-phosphate O-acyltransferase, EC 2.3.1.15
   Glycerol-3-phosphate + fa11coa => CoA + 1-isoheptadecanoyl-sn-glycerol 3-phosphate  (cytosol)

286. isoheptadecanoyl-1-acylglycerol-3-phosphate O-acyltransferase, EC 2.3.1.51
   fa11coa + 1-isoheptadecanoyl-sn-glycerol 3-phosphate => CoA + 1,2-diisoheptadecanoyl-sn-glycerol 3-phosphate  (cytosol)

287. Dinucleotide nucleotidohydrolase, EC 3.6.1.9
   H2O + Dinucleotide => 2 Mononucleotide  (cytosol)

288. Aldehyde:NAD+ oxidoreductase, EC 1.2.1.3
   H2O + NAD + RCHO => NADH + Carboxylic acid + 2 H+  (cytosol)

289. Acyl phosphate phosphohydrolase, EC 3.6.1.7
   H2O + Acyl phosphate => Phosphate + Carboxylic acid + 2 H+  (cytosol)

290. 3-Acylpyruvate acylhydrolase, EC 3.7.1.5
   H2O + 3-Acylpyruvate => Pyruvate + Carboxylic acid + H+  (cytosol)

291. Orthophosphoric-monoester phosphohydrolase (alkaline optimum), EC 3.1.3.1, 3.1.3.2
   H2O + Phosphate monoester => Phosphate + Alcohol + H+  (cytosol)

292. thiol-containing-reductant:hydroperoxide oxidoreductase, EC 1.11.1.15
   H2O + Alcohol + R-S-S-R => 2 RSH + ROOH  (cytosol)

293. thiol-containing-reductant:hydroperoxide oxidoreductase, EC 1.11.1.15
   2 RSH + ROOH <=> H2O + ROH + R-S-S-R  (cytosol)

294. Dethiobiotin:sulfur sulfurtransferase, EC 2.8.1.6
   2 S-Adenosyl-L-methionine + S + Dethiobiotin => 2 L-Methionine + BIOT + 2 5'-Deoxyadenosine  (cytosol)

295. Formate acetyltransferase-glycine, EC 1.97.1.4
   S-Adenosyl-L-methionine + Dihydroflavodoxin + [Formate C-acetyltransferase]-glycine <=> L-Methionine + 5'-Deoxyadenosine + Flavodoxin semiquinone + [Formate C-acetyltransferase]-glycin-2-yl radical  (cytosol)

296. L-methionine:thioredoxin-disulfide S-oxidoreductase, EC 1.8.4.11, 1.8.4.13
   H2O + L-Methionine + trdox <=> trdrd + L-Methionine (S)-S-oxide  (cytosol)

297. cysteine synthase (Thiosulfate), EC 4.2.99.8, 2.5.1.47, 2.5.1.49
   H2S2O3 + O-Acetyl-L-serine + trdrd => Acetate + Sulfite + L-Cysteine + trdox  (cytosol)

298. thiazole phosphate synthesis
   ATP + L-Tyrosine + L-Cysteine + 1-deoxy-D-xylulose5-phosphate => H2O + CO2 + PPi + AMP + L-Alanine + 4-Methyl-5--2-phosphoethyl-thiazole + 4-Hydroxy-benzylalcohol  (cytosol)